capsaicin biosynthesis in an organism or community that the file does not name
Subsystem of YL27 (AGStecher/OMM12-Resource), a genome-scale metabolic model of an organism or community that the file does not name. It holds 35 reactions and 2 genes.

1. Butanoate:CoA ligase (AMP-forming), EC 6.2.1.2, 6.2.1.3
   ATP + CoA + Butyrate => H+ + AMP + PPi + Butyryl-CoA  (cytosol)
   Genes: QQR07952_1
   KEGG R01176; MetaNetX MNXR106852

2. Palmitate:CoA ligase (AMP-forming), EC 6.2.1.2, 6.2.1.3
   ATP + CoA + Palmitate => H+ + AMP + PPi + Palmitoyl-CoA  (cytosol)
   Genes: QQR07952_1
   KEGG R01280; MetaNetX MNXR99153

3. S-Adenosyl-L-methionine:caffeoyl-CoA 3-O-methyltransferase, EC 2.1.1.104
   S-Adenosyl-L-methionine + Caffeoyl-CoA <=> H+ + S-Adenosyl-homocysteine + Feruloyl-CoA  (cytosol)
   Genes: QQR08631_1
   KEGG R01942; MetaNetX MNXR107243

4. S-adenosyl-L-methionine:caffeoyl-CoA 3-O-methyltransferase, EC 2.1.1.104
   S-Adenosyl-L-methionine + 5-Hydroxyferuloyl-CoA <=> 2 H+ + S-Adenosyl-homocysteine + Sinapoyl-CoA  (cytosol)
   Genes: QQR08631_1
   KEGG R06578; MetaNetX MNXR110365

5. FACOAL140(ISO), EC 6.2.1.2, 6.2.1.3
   ATP + CoA + fa1 => AMP + PPi + fa1coa  (cytosol)
   Genes: QQR07952_1

6. FACOAL150(anteiso), EC 6.2.1.2, 6.2.1.3
   ATP + CoA + fa4 => AMP + PPi + fa4coa  (cytosol)
   Genes: QQR07952_1

7. FACOAL150(ISO), EC 6.2.1.2, 6.2.1.3
   ATP + CoA + fa3 => AMP + PPi + fa3coa  (cytosol)
   Genes: QQR07952_1

8. FACOAL160(ISO), EC 6.2.1.2, 6.2.1.3
   ATP + CoA + fa6 => AMP + PPi + fa6coa  (cytosol)
   Genes: QQR07952_1

9. FACOAL170(anteiso), EC 6.2.1.2, 6.2.1.3
   ATP + CoA + fa12 => AMP + PPi + fa12coa  (cytosol)
   Genes: QQR07952_1

10. FACOAL170(ISO), EC 6.2.1.2, 6.2.1.3
   ATP + CoA + fa11 => AMP + PPi + fa11coa  (cytosol)
   Genes: QQR07952_1

11. acyl-coenzyme A ligase, EC 6.2.1.2, 6.2.1.3
   ATP + CoA + Myristic acid => H+ + AMP + PPi + Myristoyl-CoA  (cytosol)
   Genes: QQR07952_1

12. fatty-acid-CoA ligase (decanoate transport via vectoral Co-A coupling), EC 6.2.1.2, 6.2.1.3
   ATP [cytosol] + CoA [cytosol] + H+ [extracellular space] + Decanoate [extracellular space] => 2 H+ [cytosol] + AMP [cytosol] + PPi [cytosol] + Decanoyl-CoA [cytosol]
   Genes: QQR07952_1

13. fatty-acid-CoA ligase (dodecanoate transport via vectoral Co-A coupling), EC 6.2.1.2, 6.2.1.3
   ATP [cytosol] + CoA [cytosol] + H+ [extracellular space] + ddca [extracellular space] => 2 H+ [cytosol] + AMP [cytosol] + PPi [cytosol] + Lauroyl-CoA [cytosol]
   Genes: QQR07952_1

14. fatty-acid-CoA ligase (tetradecanoate transport via vectoral Co-A coupling), EC 6.2.1.2, 6.2.1.3
   ATP [cytosol] + CoA [cytosol] + H+ [extracellular space] + Myristic acid [extracellular space] => 2 H+ [cytosol] + AMP [cytosol] + PPi [cytosol] + Myristoyl-CoA [cytosol]
   Genes: QQR07952_1

15. fatty-acid-CoA ligase (tetradecenoate transport via vectoral Co-A coupling), EC 6.2.1.2, 6.2.1.3
   ATP [cytosol] + CoA [cytosol] + H+ [extracellular space] + tetradecenoate [extracellular space] => H+ [cytosol] + AMP [cytosol] + PPi [cytosol] + Tetradecenoyl-CoA [cytosol]
   Genes: QQR07952_1

16. fatty-acid-CoA ligase (hexadecanoate transport via vectoral Co-A coupling), EC 6.2.1.2, 6.2.1.3
   ATP [cytosol] + CoA [cytosol] + H+ [extracellular space] + Palmitate [extracellular space] => 2 H+ [cytosol] + AMP [cytosol] + PPi [cytosol] + Palmitoyl-CoA [cytosol]
   Genes: QQR07952_1

17. fatty-acid-CoA ligase (hexadecenoate transport via vectoral Co-A coupling), EC 6.2.1.2, 6.2.1.3
   ATP [cytosol] + CoA [cytosol] + H+ [extracellular space] + hexadecenoate [extracellular space] => H+ [cytosol] + AMP [cytosol] + PPi [cytosol] + Hexadecenoyl-CoA [cytosol]
   Genes: QQR07952_1

18. fatty-acid-CoA ligase (octadecanoate transport via vectoral Co-A coupling), EC 6.2.1.2, 6.2.1.3
   ATP [cytosol] + CoA [cytosol] + H+ [extracellular space] + ocdca [extracellular space] => 2 H+ [cytosol] + AMP [cytosol] + PPi [cytosol] + strcoa [cytosol]
   Genes: QQR07952_1

19. fatty-acid-CoA ligase (octadecenoate transport via vectoral Co-A coupling), EC 6.2.1.2, 6.2.1.3
   ATP [cytosol] + CoA [cytosol] + H+ [extracellular space] + octadecenoate [extracellular space] => H+ [cytosol] + AMP [cytosol] + PPi [cytosol] + Octadecenoyl-CoA [cytosol]
   Genes: QQR07952_1

20. fatty-acid-CoA ligase (hexanoate transport via vectoral Co-A coupling), EC 6.2.1.2, 6.2.1.3
   ATP [cytosol] + CoA [cytosol] + H+ [extracellular space] + Hexanoate [extracellular space] => 2 H+ [cytosol] + AMP [cytosol] + PPi [cytosol] + Hexanoyl-CoA [cytosol]
   Genes: QQR07952_1

21. fatty-acid-CoA ligase (octanoate transport via vectoral Co-A coupling), EC 6.2.1.2, 6.2.1.3
   ATP [cytosol] + CoA [cytosol] + H+ [extracellular space] + octanoate [extracellular space] => 2 H+ [cytosol] + AMP [cytosol] + PPi [cytosol] + Octanoyl-CoA [cytosol]
   Genes: QQR07952_1

22. octanoyl-CoA ligase, EC 6.2.1.2, 6.2.1.3
   ATP + CoA + octanoate => H+ + AMP + PPi + Octanoyl-CoA  (cytosol)
   Genes: QQR07952_1
   MetaNetX MNXR99205

23. fatty-acid--CoA ligase (octadecynoate), EC 6.2.1.2, 6.2.1.3
   ATP + CoA + octadecynoate => AMP + PPi + Octadecynoyl-CoA  (cytosol)
   Genes: QQR07952_1

24. acyl-coenzyme A ligase, EC 6.2.1.2, 6.2.1.3
   ATP + CoA + ocdca => H+ + AMP + PPi + strcoa  (cytosol)
   Genes: QQR07952_1
   MetaNetX MNXR99164

25. acyl-coenzyme A ligase, EC 6.2.1.2, 6.2.1.3
   ATP + CoA + ddca => H+ + AMP + PPi + Lauroyl-CoA  (cytosol)
   Genes: QQR07952_1
   MetaNetX MNXR120051

26. fatty-acid--CoA ligase (decanoate), peroxisomal, EC 6.2.1.2, 6.2.1.3
   ATP + CoA + Decanoate => H+ + AMP + PPi + Decanoyl-CoA  (cytosol)
   Genes: QQR07952_1
   MetaNetX MNXR118203

27. fatty-acid--CoA ligase (Iso-C16:1), EC 6.2.1.2, 6.2.1.3
   ATP + CoA + Fatty acid (Iso-C16:1) <=> H+ + AMP + PPi + Iso-C16:1 CoA  (cytosol)
   Genes: QQR07952_1

28. fatty-acid--CoA ligase (anteiso-C17:1), EC 6.2.1.2, 6.2.1.3
   ATP + CoA + Fatty acid (Anteiso-C17:1) <=> H+ + AMP + PPi + Anteiso-C17:1 CoA  (cytosol)
   Genes: QQR07952_1

29. fatty-acid--CoA ligase (Iso-C17:1), EC 6.2.1.2, 6.2.1.3
   ATP + CoA + Fatty acid (Iso-C17:1) <=> H+ + AMP + PPi + Iso-C17:1 CoA  (cytosol)
   Genes: QQR07952_1

30. fatty-acid--CoA ligase (Iso-C14:0), EC 6.2.1.2, 6.2.1.3
   ATP + CoA + fa1 => AMP + PPi + Iso-C14:0 CoA  (cytosol)
   Genes: QQR07952_1

31. fatty-acid--CoA ligase (anteiso-C15:0), EC 6.2.1.2, 6.2.1.3
   ATP + CoA + fa4 => AMP + PPi + Anteiso-C15:0 CoA  (cytosol)
   Genes: QQR07952_1

32. fatty-acid--CoA ligase (Iso-C15:0), EC 6.2.1.2, 6.2.1.3
   ATP + CoA + fa3 => AMP + PPi + Iso-C15:0 CoA  (cytosol)
   Genes: QQR07952_1

33. fatty-acid--CoA ligase (Iso-C16:0), EC 6.2.1.2, 6.2.1.3
   ATP + CoA + fa6 => AMP + PPi + Iso-C16:0 CoA  (cytosol)
   Genes: QQR07952_1

34. fatty-acid--CoA ligase (Iso-C17:0), EC 6.2.1.2, 6.2.1.3
   ATP + CoA + fa11 => AMP + PPi + Iso-C17:0 CoA  (cytosol)
   Genes: QQR07952_1

35. acyl coa transferase (c18:1(c9)), EC 6.2.1.2, 6.2.1.3
   ATP + CoA + Oleate => H+ + AMP + PPi + cis-octadec-9-enoyl-coa  (cytosol)
   Genes: QQR07952_1
   MetaNetX MNXR122919

Genes: QQR07952_1, QQR08631_1